Phospholipid Biosynthesis CL(16:1(9Z)/14:0/14:0/19:0cycw7) (SMP0121745, PW123053)

Organism: Pseudomonas aeruginosa
Category: Metabolite Pathway / Metabolic
Propagated by homology from SMP0001434

Summary:
Phospholipids are membrane components in P. aeruginosa. All phospholipids contain sn-glycerol-3-phosphate esterified with fatty acids at the sn-1 and sn-2 positions. The reaction starts from a glycerone phosphate (dihydroxyacetone phosphate) produced in glycolysis. The glycerone phosphate is transformed into an sn-glycerol 3-phosphate (glycerol 3 phosphate) by NADPH-driven glycerol-3-phosphate dehydrogenase. sn-Glycerol 3-phosphate is transformed to a 1-acyl-sn-glycerol 3-phosphate (lysophosphatidic acid). This can be achieved by an sn-glycerol-3-phosphate acyltransferase that interacts either with a long-chain acyl-CoA or with an acyl-[acp]. The 1-acyl-sn-glycerol 3-phosphate is transformed into a 1,2-diacyl-sn-glycerol 3-phosphate (phosphatidic acid) through a 1-acylglycerol-3-phosphate O-acyltransferase. This compound is then converted into a CPD-diacylglycerol through a CTP phosphatidate cytididyltransferase. CPD-diacylglycerol can be transformed either into an L-1-phosphatidylserine or an L-1-phosphatidylglycerol-phosphate through a phosphatidylserine synthase or a phosphatidylglycerophosphate synthase, respectively. The L-1-phosphatidylserine transforms into L-1-phosphatidylethanolamine through a phosphatidylserine decarboxylase. On the other hand, L-1-phosphatidylglycerol-phosphate gets transformed into an L-1-phosphatidyl-glycerol through a phosphatidylglycerophosphatase. These 2 products combine to produce a cardiolipin and an ethanolamine. The L-1 phosphatidyl-glycerol can also interact with cardiolipin synthase resulting in a glycerol and a cardiolipin.

Reactions and transport:
1. Dihydroxyacetone phosphate + Hydrogen Ion + NADPH => NADP + Glycerol 3-phosphate; enzyme: glycerol-3-phosphate dehydrogenase (aerobic); EC 1.1.1.94
2. CDP-DG(14:0/19:0cycw7) + Glycerol 3-phosphate => Cytidine monophosphate + Hydrogen Ion + PGP(14:0/19:0cycw7); EC 2.7.8.5
3. Water + PGP(14:0/19:0cycw7) => PG(14:0/19:0cycw7) + Phosphate; enzyme: phosphatidylglycerophosphatase
4. PG(16:1(9Z)/14:0) + PG(14:0/19:0cycw7) => Glycerol + CL(16:1(9Z)/14:0/14:0/19:0cycw7); enzyme: cardiolipin synthase (clsA); EC 2.7.8.-
5. Palmitoleyl-CoA + Glycerol 3-phosphate => Coenzyme A + LPA(16:1(9Z)/0:0); enzyme: Glycerol-3-phosphate acyltransferase (plsB)
6. LPA(16:1(9Z)/0:0) + acyl-[acp] => a holo-[acyl-carrier protein] + PA(16:1(9Z)/14:0); EC 2.3.1.51
7. Cytidine triphosphate + Hydrogen Ion + PA(16:1(9Z)/14:0) => CDP-DG(16:1(9Z)/14:0) + Pyrophosphate
8. L-Serine + CDP-DG(16:1(9Z)/14:0) => Cytidine monophosphate + Hydrogen Ion + PS(16:1(9Z)/14:0)
9. Hydrogen Ion + PS(16:1(9Z)/14:0) => PE(16:1(9Z)/14:0) + Carbon dioxide; enzyme: Phosphatidylserine decarboxylase proenzyme (psd)
10. PE(16:1(9Z)/14:0) + PG(14:0/19:0cycw7) => Ethanolamine + CL(16:1(9Z)/14:0/14:0/19:0cycw7)
11. LPA(16:1(9Z)/0:0) + Tetradecanoyl-CoA => Coenzyme A + PA(16:1(9Z)/14:0)
12. acyl-[acp] + Glycerol 3-phosphate => a holo-[acyl-carrier protein] + LPA(16:1(9Z)/0:0); enzyme: Glycerol-3-phosphate acyltransferase (plsB); EC 2.3.1.15

Linked pathways:
Glycolysis and Pyruvate Dehydrogenase (SMP0000807) via Dihydroxyacetone phosphate

Proteins:
Cardiolipin synthase A (clsA, B7V5T6); acyl-[acp]; Phosphatidylserine decarboxylase proenzyme (psd, A6VD70); Glycerol-3-phosphate acyltransferase (plsB, B7V2U0)

Metabolites:
CDP-DG(14:0/19:0cycw7); CDP-DG(16:1(9Z)/14:0); CL(16:1(9Z)/14:0/14:0/19:0cycw7); Carbon dioxide; Coenzyme A; Cytidine monophosphate; Cytidine triphosphate; Dihydroxyacetone phosphate; Ethanolamine; Glycerol; Glycerol 3-phosphate; Hydrogen Ion; L-Serine; LPA(16:1(9Z)/0:0); NADP; NADPH; PA(16:1(9Z)/14:0); PE(16:1(9Z)/14:0); PG(14:0/19:0cycw7); PG(16:1(9Z)/14:0); PGP(14:0/19:0cycw7); PS(16:1(9Z)/14:0); Palmitoleyl-CoA; Phosphate; Pyrophosphate; Tetradecanoyl-CoA; Water; a holo-[acyl-carrier protein]

References:
PMID 17038190, PMID 28767643, PMID 8654980, PMID 10984043, PMID 19047519